C5-BRANCHED DIBASIC ACID METABOLISM in an organism or community that the file does not name
Subsystem of reduced_model_S22 (LewisLabUCSD/iCHO3K), a genome-scale metabolic model of an organism or community that the file does not name. It holds 6 reactions and 4 genes.

1. Itaconate--CoA ligase (GDP-forming), mitochondrial (ITCOAL1m), EC 6.2.1.4
   coenzyme a + gtp c10h12n5o14p3 + itaconate c5h4o4 ⇌ phosphate + gdp c10h12n5o11p2 + itaconyl coa c26h35n7o19p3s  (mitochondrion)
   Genes: Suclg1 and Suclg2

2. L-Citramalyl-CoA hydro-lyase, mitochondrial (CITMCOAHm), EC 4.2.1.56
   h2o + itaconyl coa c26h35n7o19p3s ⇌ (3s)-citramalyl-coa(5-); 2-hydroxy-2-methyl-butanedioyl - coa  (mitochondrion)
   Genes: Clybl

3. L-Citramalyl-CoA pyruvate-lyase (CITMCOALm), EC 4.1.3.25
   (3s)-citramalyl-coa(5-); 2-hydroxy-2-methyl-butanedioyl - coa → pyruvate + acetyl-coa  (mitochondrion)
   Genes: Clybl

4. Itaconate--CoA ligase (ADP-forming), mitochondrial (ITCOALm), EC 6.2.1.5
   coenzyme a + atp c10h12n5o13p3 + itaconate c5h4o4 ⇌ adp c10h12n5o10p2 + phosphate + itaconyl coa c26h35n7o19p3s  (mitochondrion)
   Genes: Suclg1 and Sucla2

5. mesaconate--CoA ligase (ADP-forming), mitochondrial (MECOALm)
   coenzyme a + atp c10h12n5o13p3 + mesaconate;(e)-2-methyl-2-butenedioic acid ⇌ adp c10h12n5o10p2 + phosphate + mesaconyl-coa  (mitochondrion)
   Genes: Suclg1 and Sucla2

6. mesaconate--CoA ligase (GDP-forming) (MECOAS1m)
   coenzyme a + gtp c10h12n5o14p3 + mesaconate;(e)-2-methyl-2-butenedioic acid ⇌ phosphate + gdp c10h12n5o11p2 + mesaconyl-coa  (mitochondrion)
   Genes: Suclg1 and Suclg2

Genes: Clybl, Suclg1, Suclg2, Sucla2